Shewanella_halifaxensis_HAW-EB4_SEED_model (yw595/SEED): Methionine Biosynthesis
Organism: Shewanella halifaxensis
19 reactions and 15 genes.

- H2S2O3 + O-Acetyl-L-homoserine + trdrd ⇌ Acetate + Sulfite + Homocysteine + trdox in the cytosol. O-Acetyl-L-homoserine acetate-lyase (adding methanethiol) (EC 2.5.1.49), encoded by peg.780.
- L-Cysteine + O-Acetyl-L-homoserine ⇌ Acetate + Cystathionine in the cytosol. O-Acetyl-L-homoserine succinate-lyase (adding cysteine) (EC 2.5.1.49), encoded by peg.657.
- H2S2O3 + O-Acetyl-L-serine + trdrd ⇌ Acetate + Sulfite + L-Cysteine + trdox in the cytosol. cysteine synthase (Thiosulfate) (EC 4.2.99.8), encoded by peg.2716.
- Succinate + Cystathionine ⇌ L-Cysteine + O-Succinyl-L-homoserine in the cytosol. O-Succinyl-L-homoserine succinate-lyase (adding cysteine) (EC 4.2.99.9), encoded by peg.657.
- H2O + O-Succinyl-L-homoserine → NH3 + Succinate + H+ + 2-Oxobutyrate in the cytosol. O-Succinyl-L-homoserine succinate-lyase (adding cysteine) (EC 2.5.1.48), encoded by peg.657.
- H2S + O-Succinyl-L-homoserine ⇌ Succinate + H+ + Homocysteine in the cytosol. O-Succinyl-L-homoserine succinate-lyase (adding cysteine) (EC 2.5.1.48), encoded by peg.780.
- S-Ribosylhomocysteine ⇌ Homocysteine + 4-5-dihydroxy-2-3-pentanedione in the cytosol. S-(5-deoxy-D-ribos-5-yl)-L-homocysteine homocysteine-lyase (EC 4.4.1.21), encoded by peg.3347.
- Homocysteine + 5-Methyltetrahydrofolate ⇌ L-Methionine + Tetrahydrofolate in the cytosol. 5-Methyltetrahydrofolate:L-homocysteine S-methyltransferase (EC 2.1.1.14), encoded by peg.3629.
- H2O + ATP + L-Methionine → Phosphate + PPi + S-Adenosyl-L-methionine in the cytosol. ATP:L-methione S-adenosyltransferase (EC 2.5.1.6), encoded by peg.892.
- H2O + Cystathionine → NH3 + Pyruvate + Homocysteine in the cytosol. Cystathionine L-homocysteine-lyase (deaminating) (EC 4.4.1.8), encoded by peg.1822.
- NAD + 5-Methyltetrahydrofolate ⇌ NADH + H+ + 5-10-Methylenetetrahydrofolate in the cytosol. 5-methyltetrahydrofolate:NAD+ oxidoreductase (EC 1.5.1.20), encoded by peg.659.
- NADP + 5-Methyltetrahydrofolate ⇌ NADPH + H+ + 5-10-Methylenetetrahydrofolate in the cytosol. 5-methyltetrahydrofolate:NADP+ oxidoreductase (EC 1.5.1.20), encoded by peg.659.
- NADP + L-Homoserine ⇌ NADPH + H+ + L-Aspartate4-semialdehyde in the cytosol. L-Homoserine:NADP+ oxidoreductase (EC 1.1.1.3), encoded by (peg.1178) or (peg.658).
- H2S + O-Acetyl-L-homoserine → Acetate + H+ + Homocysteine in the cytosol. O-Acetyl-L-homoserine acetate-lyase (adding methanethiol) (EC 2.5.1.49), encoded by peg.780.
- Acetyl-CoA + L-Serine → CoA + O-Acetyl-L-serine in the cytosol. serine O-acetyltransferase (EC 2.3.1.30), encoded by peg.1654.
- H2S + O-Acetyl-L-serine → Acetate + H+ + L-Cysteine in the cytosol. O3-Acetyl-L-serine acetate-lyase (adding hydrogen sulfide) (EC 2.5.1.65), encoded by peg.2716.
- ATP + L-Homoserine ⇌ ADP + O-Phospho-L-homoserine in the cytosol. ATP:L-homoserine O-phosphotransferase (EC 2.7.1.39), encoded by peg.1179.
- H2O + S-Adenosyl-homocysteine ⇌ Adenine + S-Ribosylhomocysteine in the cytosol. S-Adenosyl-L-homocysteine homocysteinylribohydrolase (EC 3.2.2.9), encoded by (peg.1110) or (peg.1718).
- Succinyl-CoA + L-Homoserine → CoA + O-Succinyl-L-homoserine in the cytosol. Succinyl-CoA:L-homoserine O-succinyltransferase (EC 2.3.1.46), encoded by peg.3029.